# Cardiolipin Biosynthesis CL(i-12:0/i-12:0/i-18:0/22:0) (SMP0554623)

Organism: Bos taurus
Category: Metabolite Pathway / Metabolic
Propagated by homology from SMP0376505

## Description
Cardiolipin (CL) is an important component of the inner mitochondrial membrane where it constitutes about 20% of the total lipid composition. It is essential for the optimal function of numerous enzymes that are involved in mitochondrial energy metabolism (Wikipedia). Cardiolipin biosynthesis occurs mainly in the mitochondria, but there also exists an alternative synthesis route for CDP-diacylglycerol that takes place in the endoplasmic reticulum. This second route may supplement this pathway. All membrane-localized enzymes are coloured dark green in the image. First, dihydroxyacetone phosphate (or glycerone phosphate) from glycolysis is used by the cytosolic enzyme glycerol-3-phosphate dehydrogenase [NAD(+)] to synthesize sn-glycerol 3-phosphate. Second, the mitochondrial outer membrane enzyme glycerol-3-phosphate acyltransferase esterifies an acyl-group to the sn-1 position of sn-glycerol 3-phosphate to form 1-acyl-sn-glycerol 3-phosphate (lysophosphatidic acid or LPA). Third, the enzyme 1-acyl-sn-glycerol-3-phosphate acyltransferase converts LPA into phosphatidic acid (PA or 1,2-diacyl-sn-glycerol 3-phosphate) by esterifying an acyl-group to the sn-2 position of the glycerol backbone. PA is then transferred to the inner mitochondrial membrane to continue cardiolipin synthesis. Fourth, magnesium-dependent phosphatidate cytidylyltransferase catalyzes the conversion of PA into CDP-diacylglycerol. Fifth, CDP-diacylglycerol--glycerol-3-phosphate 3-phosphatidyltransferase synthesizes phosphatidylglycerophosphate (PGP). Sixth, phosphatidylglycerophosphatase and protein-tyrosine phosphatase dephosphorylates PGP to form phosphatidylglycerol (PG). Last, cardiolipin synthase catalyzes the synthesis of cardiolipin by transferring a phosphatidyl group from a second CDP-diacylglycerol to PG. It requires a divalent metal cation cofactor.

## Proteins
Glycerol-3-phosphate dehydrogenase [NAD(+)], cytoplasmic (GPD1, Q5EA88); Glycerol-3-phosphate dehydrogenase [NAD(+)], cytoplasmic (GPD1, Q2HJE6); Phosphatidate cytidylyltransferase 2 (CDS2, A0JNC1); CDP-diacylglycerol--glycerol-3-phosphate 3-phosphatidyltransferase, mitochondrial (PGS1, Q2KJ28); Glycerol-3-phosphate acyltransferase; 1-Acyl-sn-glycerol-3-phosphate acyltransferase epsilon; Phosphatidylglycerophosphatase and protein-tyrosine phosphatase 1; Cardiolipin synthase

## Genes in the diagram
GPAM, AGPAT4, PTPMT1, CRLS1

## Metabolites
CDP-DG(i-12:0/i-12:0); Coenzyme A; Cytidine monophosphate; Cytidine triphosphate; Dihydroxyacetone phosphate; Glycerol 3-phosphate; Hydrogen Ion; Isododecanoyl-CoA; LysoPA(i-12:0/0:0); NAD; NADH; PA(i-12:0/i-12:0); PG(16:0/16:0); PGP(i-12:0/i-12:0); Phosphate; Pyrophosphate; Water

## Reactions among these elements
1. Dihydroxyacetone phosphate + NADH => Glycerol 3-phosphate + NAD; catalyst: Glycerol-3-phosphate dehydrogenase [NAD(+)], cytoplasmic (GPD1)
2. Isododecanoyl-CoA + Glycerol 3-phosphate => Coenzyme A + LysoPA(i-12:0/0:0); catalyst: Glycerol-3-phosphate acyltransferase
3. LysoPA(i-12:0/0:0) + Isododecanoyl-CoA => PA(i-12:0/i-12:0) + Coenzyme A; catalyst: 1-Acyl-sn-glycerol-3-phosphate acyltransferase epsilon
4. Cytidine triphosphate + PA(i-12:0/i-12:0) => Pyrophosphate + CDP-DG(i-12:0/i-12:0); catalyst: Phosphatidate cytidylyltransferase 2
5. CDP-DG(i-12:0/i-12:0) + Glycerol 3-phosphate => PGP(i-12:0/i-12:0) + Cytidine monophosphate; catalyst: CDP-diacylglycerol--glycerol-3-phosphate 3-phosphatidyltransferase, mitochondrial

## References
PMID 16305752, PMID 16276094, PMID 19393038